One subsystem of 480.269 (emmamglass/ProbioticsAndWomensHealth), a genome-scale metabolic model of Moraxella catarrhalis: 20 reactions and 11 genes.
The model file names no subsystems; reactions are grouped by the subsystem or pathway that their identifiers have in BiGG, VMH, KEGG or MetaCyc, so a group may be only a fragment of its pathway.
Identifiers like lbl:LBL_1850 are KEGG genes, often of other species, which seem to stand in for this genome's matching genes.

reaction | equation | compartment | EC | gene rule | PMID
Phsophatidyl-L-serine carboxy-lyase | ps_BS + H+ <-> Phosphatidylethanolamine + CO2 | cytosol | 4.1.1.65 | lbl:LBL_1850 or mct:MCR_0158 | -
Phosphatidylethanolamine phosphatidohydrolase | H2O + Phosphatidylethanolamine <-> H+ + Aminoethanol + 1,2-diacyl-sn-glycerol 3-phosphate | cytosol | 3.1.4.4 | pfg:AB870_00235 | -
CTP:phosphatidate cytidyltransferase | 1,2-diacyl-sn-glycerol 3-phosphate + CTP <-> CDP-diacylglycerol + PPi | cytosol | 2.7.7.41 | mct:MCR_0542 | -
CDPdiacylglycerol:sn-glycerol-3-phosphate 3-phosphatidyltransferase | Glycerol-3-phosphate + CDP-diacylglycerol <-> CMP + H+ + Phosphatidylglycerophosphate | cytosol | 2.7.8.5 | mct:MCR_1649 | -
Phosphatidylglycerophosphate phosphohydrolase | Phosphatidylglycerophosphate + H2O <-> Phosphatidylglycerol + Phosphate | cytosol | 3.1.3.27 | mcat:MC25239_01707 | -
cardiolipin synthase | 2 Phosphatidylglycerol <-> Glycerol + Cardiolipin | cytosol | 2.7.8.- | rpon:G3256_03610 | -
Phosphatidylcholine phosphatidohydrolase | Lecithin + H2O <-> Choline + H+ + 1,2-diacyl-sn-glycerol 3-phosphate | cytosol | 3.1.4.4 | pfg:AB870_00235 | -
Phosphatidylethanolamine 2-acylhydrolase | H2O + Phosphatidylethanolamine <-> L-2-Lysophosphatidylethanolamine + Carboxylic acid + H+ | cytosol | 3.1.1.4 | mct:MCR_1385 | -
L-2-Lysophosphatidylethanolamine aldehydohydrolase | L-1-Lysophosphatidylethanolamine + H2O <-> Glycerophosphoethanolamine + Carboxylic acid + H+ | cytosol | 3.1.1.5 | magq:MGMAQ_0930 | -
1-Acyl-sn-glycero-3-phosphoethanolamine aldehydohydrolase | L-2-Lysophosphatidylethanolamine + H2O <-> Carboxylic acid + H+ + Glycerophosphoethanolamine | cytosol | 3.1.1.5 | magq:MGMAQ_0930 | -
2-Lysophosphatidylcholine Acylhydrolase | 2-Lysolecithin + H2O <-> Carboxylic acid + H+ + Glycerophosphocholine | cytosol | 3.1.1.5 | magq:MGMAQ_0930 | -
Phosphatidylserine 1-acylhydrolase | H2O + ps_BS <-> 2-Acyl-sn-glycero-3-phosphoserine + Carboxylic acid + H+ | cytosol | 3.1.1.32 | mct:MCR_1385 | -
Phosphatidylethanolamine 1-acylhydrolase | H2O + Phosphatidylethanolamine <-> Carboxylic acid + H+ + L-1-Lysophosphatidylethanolamine | cytosol | 3.1.1.32 | mct:MCR_1385 | -
2-Acyl-sn-glycero-3-phosphocholine acylhydrolase | 3-Lysolecithin + H2O <-> Glycerophosphocholine + Fatty acid + H+ | cytosol | 3.1.1.5 | magq:MGMAQ_0930 | -
Sn-Glycero-3-Phosphocholine Glycerophosphohydrolase | H2O + Glycerophosphocholine -> H+ + Glycerol-3-phosphate + Choline | cytosol | 3.1.4.2, 3.1.4.46 | glp:Glo7428_3320 | -
1.1.1.8-RXN | NAD + Glycerol-3-phosphate <-> NADH + H+ + Glycerone-phosphate | cytosol | 1.1.1.8, 1.1.1.94 | mct:MCR_0836 | -
Glycerol-3-Phosphate Dehydrogenase (Nad(P)+)-(Nadp) | NADP + Glycerol-3-phosphate <-> NADPH + H+ + Glycerone-phosphate | cytosol | 1.1.1.94 | mct:MCR_0836 | -
Phosphatidylcholine 2-acylhydrolase | H2O + Lecithin <-> H+ + 2-Lysolecithin + Fatty acid | cytosol | 3.1.1.4 | mct:MCR_1385 | -
Phosphatidylcholine 1-acylhydrolase | H2O + Lecithin <-> H+ + 3-Lysolecithin + Fatty acid | cytosol | 3.1.1.32 | mct:MCR_1385 | -
Glycerophosphodiester phosphodiesterase (Glycerophosphoethanolamine) | H2O + Glycerophosphoethanolamine -> Glycerol-3-phosphate + H+ + Aminoethanol | cytosol | 3.1.4.2, 3.1.4.46 | glp:Glo7428_3320 | -

Genes: lbl:LBL_1850, mct:MCR_0158, mct:MCR_0542, mcat:MC25239_01707, magq:MGMAQ_0930, pfg:AB870_00235, glp:Glo7428_3320, rpon:G3256_03610, mct:MCR_1385, mct:MCR_1649, mct:MCR_0836

Subsystem: Glycerophospholipid metabolism